A KEGG organism pathway
Organism: Helicobacter pylori Rif1 (Prokaryotes > Bacteria > Campylobacterota > Helicobacter)
Genes are placed on KEGG's reference pathway by orthology. The organism may not use every step.

[Reactions]
L-Seryl-tRNA(Sec) + Selenophosphoric acid => L-Selenocysteinyl-tRNA(Sec). L-Seryl-tRNA(Sec) + Selenophosphoric acid <=> L-Selenocysteinyl-tRNA(Sec) + Orthophosphate (R08219, EC 2.9.1.1). Catalysed by L-seryl-tRNA(Ser) seleniumtransferase: C695_07860.
L-Selenocystathionine => Selenohomocysteine. L-Selenocystathionine + H2O <=> Selenohomocysteine + Ammonia + Pyruvate (R04941, EC 4.4.1.13). Catalysed by cysteine-S-conjugate beta-lyase: C695_00520.
L-Selenomethionine => Selenomethionyl-tRNA(Met). ATP + L-Selenomethionine + tRNA(Met) <=> AMP + Diphosphate + Selenomethionyl-tRNA(Met) (R04773, EC 6.1.1.10). Catalysed by methionyl-tRNA synthetase: C695_02125.
Selenite => Hydrogen selenide. Hydrogen selenide + 3 NADP+ + 3 H2O <=> Selenite + 3 NADPH + 5 H+ (R03596, EC 1.8.1.9). Catalysed by thioredoxin reductase (NADPH): C695_04235, C695_06015.
Methylselenic acid => Methaneselenol. 2 NADPH + 2 H+ + Methylselenic acid <=> 2 NADP+ + 2 H2O + Methaneselenol (R09372, EC 1.8.1.9). Catalysed by thioredoxin reductase (NADPH): C695_04235, C695_06015.

Name of this pathway: Selenocompound metabolism - Helicobacter pylori Rif1
KEGG pathway her00450
Class: Metabolism > Metabolism of other amino acids
